One subsystem of Model Exported from COBRA Toolbox (emilpaulitz/PCM), a genome-scale metabolic model of an organism or community that the file does not name: 8 reactions and 9 genes.

reaction | equation | compartment | EC | gene rule | PMID
alpha-D-Glucose 6-phosphate ketol-isomerase | alpha-D-Glucose 6-phosphate <-> 2 H+, proton + beta-D-glucose 6-phosphate | chloroplast | 5.3.1.9, 5.1.3.15 | T459_12781 | -
D-xylulose-5-phosphate:thiamin diphosphate glycolaldehydetransferase; | ThPP, Thiamine pyrophosphate + 2 H+, proton + Xylulose 5-phosphate <-> Glyceraldehyde 3-phosphate + alpha,beta-Dihydroxyethyl-TPP | chloroplast | 2.2.1.1 | T459_25378 or lcl_AYRZ02000005.1_prot_PHT81616.1_1070 or lcl_AYRZ02000010.1_prot_PHT70274.1_776 | -
sedoheptulose-7-phosphate:D-glyceraldehyde-3-phosphate glyceronetransferase | 2 H+, proton + Glyceraldehyde 3-phosphate + Sedoheptulose 7-phosphate <-> D-Fructose 6-phosphate + Erythrose 4-phosphate | chloroplast | 2.2.1.2 | T459_14083 | -
alpha-D-Glucose 6-phosphate ketol-isomerase | alpha-D-Glucose 6-phosphate <-> D-Fructose 6-phosphate | chloroplast | 5.3.1.9 | T459_12781 | -
D-sedoheptulose-7-phosphate:thiamin diphosphate glycolaldehydetransferase | ThPP, Thiamine pyrophosphate + 2 H+, proton + Sedoheptulose 7-phosphate <-> D-Ribose 5-phosphate + alpha,beta-Dihydroxyethyl-TPP | chloroplast | 2.2.1.1 | T459_25378 or lcl_AYRZ02000005.1_prot_PHT81616.1_1070 or lcl_AYRZ02000010.1_prot_PHT70274.1_776 | -
D-ribose-5-phosphate aldose-ketose-isomerase | D-Ribose 5-phosphate <-> Ribulose 5-phosphate | chloroplast | 5.3.1.6 | T459_22193 | -
D-Ribulose-5-phosphate 3-epimerase | Ribulose 5-phosphate <-> Xylulose 5-phosphate | chloroplast | 5.1.3.1 | T459_10416 | -
beta-D-glucose-6-phosphate:NADP+ 1-oxoreductase | NADP+ + beta-D-glucose 6-phosphate -> NADPH + H+, proton + Glucono-delta-lactone-6-phosphate | chloroplast | 1.1.1.49 | T459_19380 or lcl_AYRZ02000007.1_prot_PHT75858.1_783 | -

Genes: T459_22193, T459_10416, T459_19380, lcl_AYRZ02000007.1_prot_PHT75858.1_783, T459_12781, T459_25378, lcl_AYRZ02000005.1_prot_PHT81616.1_1070, lcl_AYRZ02000010.1_prot_PHT70274.1_776, T459_14083

Subsystem: Oxidative phosphate pentose cycle